A KEGG organism pathway
Organism: Limosilactobacillus pontis (Prokaryotes > Bacteria > Bacilli > Limosilactobacillus) (part 3 of 3)
Projected from a reference pathway through KEGG orthologs, so not all of it need apply to this organism.

[Further reactions]
- UMP <=> Uridine. dGTP + Uridine <=> dGDP + UMP (R01880). Catalysed by uridine kinase: LP475_05675.
- UMP <=> Uridine. dTTP + Uridine <=> dTDP + UMP (R02097). Catalysed by uridine kinase: LP475_05675.
- UMP <=> Uridine. dCTP + Uridine <=> dCDP + UMP (R02327). Catalysed by uridine kinase: LP475_05675.
- UMP <=> Uridine. dUTP + Uridine <=> dUDP + UMP (R02332). Catalysed by uridine kinase: LP475_05675.
- Thiamin diphosphate <=> Thiamin monophosphate. Thiamin diphosphate + H2O <=> Thiamin monophosphate + Orthophosphate (R00615, EC 3.6.1.-). Catalysed by ribosome biogenesis GTPase / thiamine phosphate phosphatase: rsgA.
- Thiamin diphosphate <=> Thiamin triphosphate. Thiamin diphosphate + ADP <=> Thiamin triphosphate + AMP (R11319, EC 2.7.4.3). Catalysed by adenylate kinase: LP475_06620.
- Inositol 1-phosphate <=> myo-Inositol. Inositol 1-phosphate + H2O <=> myo-Inositol + Orthophosphate (R01185, EC 3.1.3.25). Catalysed by myo-inositol-1(or 4)-monophosphatase: LP475_03330.
- UDP-N-acetylmuramoyl-L-alanyl-gamma-D-glutamyl-meso-2,6-diaminopimelate <=> UDP-N-acetylmuramoyl-L-alanyl-D-glutamyl-6-carboxy-L-lysyl-D-alanyl-D-alanine. ATP + UDP-N-acetylmuramoyl-L-alanyl-gamma-D-glutamyl-meso-2,6-diaminopimelate + D-Alanyl-D-alanine <=> ADP + Orthophosphate + UDP-N-acetylmuramoyl-L-alanyl-D-glutamyl-6-carboxy-L-lysyl-D-alanyl-D-alanine (R04617, EC 6.3.2.10). Catalysed by UDP-N-acetylmuramoyl-tripeptide--D-alanyl-D-alanine ligase: murF (LP475_01340).
- UDP-N-acetylmuramoyl-L-alanyl-D-glutamyl-6-carboxy-L-lysyl-D-alanyl-D-alanine <=> Undecaprenyl-diphospho-N-acetylmuramoyl-L-alanyl-D-glutamyl-meso-2,6-diaminopimeloyl-D-alanyl-D-alanine. UDP-N-acetylmuramoyl-L-alanyl-D-glutamyl-6-carboxy-L-lysyl-D-alanyl-D-alanine + di-trans,poly-cis-Undecaprenyl phosphate <=> UMP + Undecaprenyl-diphospho-N-acetylmuramoyl-L-alanyl-D-glutamyl-meso-2,6-diaminopimeloyl-D-alanyl-D-alanine (R05630, EC 2.7.8.13). Catalysed by phospho-N-acetylmuramoyl-pentapeptide-transferase: LP475_03125.
- Undecaprenyl-diphospho-N-acetylmuramoyl-L-alanyl-D-glutamyl-meso-2,6-diaminopimeloyl-D-alanyl-D-alanine <=> Undecaprenyl-diphospho-N-acetylmuramoyl-(N-acetylglucosamine)-L-alanyl-D-glutamyl-meso-2,6-diaminopimeloyl-D-alanyl-D-alanine. Undecaprenyl-diphospho-N-acetylmuramoyl-L-alanyl-D-glutamyl-meso-2,6-diaminopimeloyl-D-alanyl-D-alanine + UDP-N-acetyl-alpha-D-glucosamine <=> Undecaprenyl-diphospho-N-acetylmuramoyl-(N-acetylglucosamine)-L-alanyl-D-glutamyl-meso-2,6-diaminopimeloyl-D-alanyl-D-alanine + UDP (R05032, EC 2.4.1.227). Catalysed by UDP-N-acetylglucosamine--N-acetylmuramyl-(pentapeptide) pyrophosphoryl-undecaprenol N-acetylglucosamine transferase: murG (LP475_03135).
- D-Glucose <=> Sucrose. Sucrose + (2,1-beta-D-Fructosyl)n <=> D-Glucose + (2,1-beta-D-Fructosyl)n (R04194, EC 2.4.1.9). Catalysed by inulosucrase: LP475_03365.
- Sucrose <=> D-Glucose + D-Fructose. Sucrose + H2O <=> D-Fructose + D-Glucose (R00801, EC 3.2.1.10, 3.2.1.26). Catalysed by oligo-1,6-glucosidase: LP475_00330; beta-fructofuranosidase: LP475_08200.
- Sucrose <=> D-Glucose 1-phosphate. Sucrose + Orthophosphate <=> D-Fructose + D-Glucose 1-phosphate (R00803, EC 2.4.1.7). Catalysed by sucrose phosphorylase: gtfA (LP475_07090).
- D-Glucarate <=> 5-Dehydro-4-deoxy-D-glucarate. D-Glucarate <=> 5-Dehydro-4-deoxy-D-glucarate + H2O (R02752, EC 4.2.1.40). Catalysed by glucarate dehydratase: gudD (LP475_08515).
- D-Glucarate <=> 2-Dehydro-3-deoxy-D-glucarate. D-Glucarate <=> 2-Dehydro-3-deoxy-D-glucarate + H2O (R08056, EC 4.2.1.40). Catalysed by glucarate dehydratase: gudD.
- Nicotinate D-ribonucleotide <=> Nicotinate. Nicotinate D-ribonucleotide + Diphosphate + ADP + Orthophosphate <=> Nicotinate + 5-Phospho-alpha-D-ribose 1-diphosphate + ATP + H2O + H+ (R01724, EC 6.3.4.21). Catalysed by nicotinate phosphoribosyltransferase: LP475_01580, LP475_04660.
- NAD+ <=> NADP+. ATP + NAD+ <=> ADP + NADP+ (R00104, EC 2.7.1.23). Catalysed by NAD+ kinase: LP475_03065.
- NAD+ <=> Nicotinamide. NAD+ + Histone N6-acetyl-L-lysine + H2O <=> Nicotinamide + Histone-L-lysine + O-Acetyl-ADP-ribose + H+ (R10633, EC 2.3.1.286). Catalysed by NAD-dependent protein deacetylase/lipoamidase: LP475_01155.
- NAD+ <=> Nicotinamide. NAD+ + Protein N6-acetyl-L-lysine + H2O <=> Nicotinamide + Protein lysine + O-Acetyl-ADP-ribose + H+ (R10634, EC 2.3.1.286). Catalysed by NAD-dependent protein deacetylase/lipoamidase: LP475_01155.
- dGDP <=> dGTP. dGTP + Pyruvate <=> dGDP + Phosphoenolpyruvate (R01858, EC 2.7.1.40). Catalysed by pyruvate kinase: pyk.
- dGDP <=> dGMP. ATP + dGMP <=> ADP + dGDP (R02090, EC 2.7.4.8). Catalysed by guanylate kinase: LP475_05480, LP475_07330.
- dCDP <=> dCMP. ATP + dCMP <=> ADP + dCDP (R01665, EC 2.7.4.25). Catalysed by CMP/dCMP kinase: LP475_03850.
- L-Alanine <=> D-Alanine (R00401, EC 5.1.1.1). Catalysed by alanine racemase: alr (LP475_01380).
- L-Citrulline <=> L-Arginine. L-Arginine + H2O <=> L-Citrulline + Ammonia (R00552, EC 3.5.3.6). Catalysed by arginine deiminase: arcA (LP475_02420).
- Indole <=> L-Tryptophan. L-Serine + Indole <=> L-Tryptophan + H2O (R00674, EC 4.2.1.20). Catalysed by tryptophan synthase beta chain: trpB.
- D-Gluconic acid <=> 6-Phospho-D-gluconate. ATP + D-Gluconic acid <=> ADP + 6-Phospho-D-gluconate (R01737, EC 2.7.1.12). Catalysed by gluconokinase: LP475_04800.
- O-Phospho-L-serine <=> L-Cysteine. O-Phospho-L-serine + Hydrogen sulfide <=> L-Cysteine + Orthophosphate (R07274, EC 2.5.1.47). Catalysed by cysteine synthase: cysK.
- Thymidine <=> dTMP. ATP + Thymidine <=> ADP + dTMP (R01567, EC 2.7.1.21). Catalysed by thymidine kinase: LP475_02455.
- Maltose <=> D-Glucose. Maltose + Orthophosphate <=> D-Glucose + beta-D-Glucose 1-phosphate (R01555, EC 2.4.1.8). Catalysed by maltose phosphorylase: LP475_00250.
- Tetrahydrobiopterin <=> 7,8-Dihydrobiopterin. Tetrahydrobiopterin + NADP+ <=> 7,8-Dihydrobiopterin + NADPH + H+ (R11765, EC 1.5.1.3). Catalysed by dihydrofolate reductase: LP475_03895.
- Reduced FMN <=> FMN. Reduced FMN + NADP+ <=> FMN + NADPH + H+ (R05706, EC 1.5.1.38). Catalysed by FMN reductase (NADPH): LP475_00400.
- Propanoate <=> Propanoyl phosphate. ATP + Propanoate <=> ADP + Propanoyl phosphate (R01353, EC 2.7.2.1). Catalysed by acetate kinase: LP475_02890.
- myo-Inositol 4-phosphate <=> myo-Inositol. myo-Inositol 4-phosphate + H2O <=> myo-Inositol + Orthophosphate (R01186, EC 3.1.3.25). Catalysed by myo-inositol-1(or 4)-monophosphatase: LP475_03330.
- Glycerone <=> Glycerol. Glycerol + NAD+ <=> Glycerone + NADH + H+ (R01034, EC 1.1.1.6). Catalysed by glycerol dehydrogenase: LP475_08380.
- 3,4-Dihydroxymandelaldehyde <=> 3,4-Dihydroxyphenylethyleneglycol. 3,4-Dihydroxyphenylethyleneglycol + NAD+ <=> 3,4-Dihydroxymandelaldehyde + NADH + H+ (R04880, EC 1.1.1.1). Catalysed by acetaldehyde dehydrogenase / alcohol dehydrogenase: adhE; alcohol dehydrogenase, propanol-preferring: adhP, LP475_07045.
- Creatinine <=> N-Methylhydantoin. Creatinine + H2O <=> N-Methylhydantoin + Ammonia (R02922, EC 3.5.4.21). Catalysed by cytosine/creatinine deaminase: codA.
- 3'-Phosphoadenylyl sulfate <=> Adenylyl sulfate. 3'-Phosphoadenylyl sulfate + H2O <=> Adenylyl sulfate + Orthophosphate (R00508, EC 3.1.3.7). Catalysed by bifunctional oligoribonuclease and PAP phosphatase NrnA: LP475_02750.
- UDP-L-arabinose <=> UDP-L-arabinofuranose (R09009, EC 5.4.99.9). Catalysed by UDP-galactopyranose mutase: glf.
- Lactose <=> alpha-D-Glucose + D-Galactose. Lactose + H2O <=> alpha-D-Glucose + D-Galactose (R01678, EC 3.2.1.23). Catalysed by beta-galactosidase: LP475_01605, LP475_01610.
- Raffinose <=> Sucrose. Raffinose + H2O <=> D-Galactose + Sucrose (R01103, EC 3.2.1.22). Catalysed by alpha-galactosidase: LP475_01115.
- Raffinose <=> Melibiose. Raffinose + H2O <=> Melibiose + D-Fructose (R02410, EC 3.2.1.26). Catalysed by beta-fructofuranosidase: LP475_08200.
- Melibiose <=> D-Glucose. Melibiose + H2O <=> D-Galactose + D-Glucose (R01101, EC 3.2.1.22). Catalysed by alpha-galactosidase: LP475_01115.
- Stachyose <=> D-Gal alpha 1->6D-Gal alpha 1->6D-Glucose. Stachyose + H2O <=> D-Gal alpha 1->6D-Gal alpha 1->6D-Glucose + D-Fructose (R03635, EC 3.2.1.26). Catalysed by beta-fructofuranosidase: LP475_08200.
- D-Gal alpha 1->6D-Gal alpha 1->6D-Glucose <=> D-Galactose. D-Gal alpha 1->6D-Gal alpha 1->6D-Glucose + H2O <=> D-Galactose + Melibiose (R05549, EC 3.2.1.22). Catalysed by alpha-galactosidase: LP475_01115.
- Raffinose <=> Stachyose. Stachyose + H2O <=> Raffinose + D-Galactose (R03634, EC 3.2.1.22). Catalysed by alpha-galactosidase: LP475_01115.
- sn-Glycerol 3-phosphate <=> Glycerone phosphate. sn-Glycerol 3-phosphate + NAD+ <=> Glycerone phosphate + NADH + H+ (R00842, EC 1.1.1.94). Catalysed by glycerol-3-phosphate dehydrogenase (NAD(P)+): LP475_02045.
- sn-Glycerol 3-phosphate <=> Glycerone phosphate. sn-Glycerol 3-phosphate + NADP+ <=> Glycerone phosphate + NADPH + H+ (R00844, EC 1.1.1.94). Catalysed by glycerol-3-phosphate dehydrogenase (NAD(P)+): LP475_02045.
- sn-Glycerol 3-phosphate <=> Glycerol. ATP + Glycerol <=> ADP + sn-Glycerol 3-phosphate (R00847, EC 2.7.1.30). Catalysed by glycerol kinase: glpK (LP475_05225).
- sn-Glycerol 3-phosphate <=> 1-Acyl-sn-glycerol 3-phosphate. Acyl phosphate + sn-Glycerol 3-phosphate <=> 1-Acyl-sn-glycerol 3-phosphate + Orthophosphate (R12241, EC 2.3.1.275). Catalysed by acyl phosphate:glycerol-3-phosphate acyltransferase: LP475_03950.
- 1,2-Diacyl-sn-glycerol <=> Phosphatidate. ATP + 1,2-Diacyl-sn-glycerol <=> ADP + Phosphatidate (R02240, EC 2.7.1.107). Catalysed by diacylglycerol kinase (ATP): LP475_06500.
- Diglucosyldiacylglycerol <=> Glycerophosphoglycoglycerolipid. Phosphatidylglycerol + Diglucosyldiacylglycerol <=> 1,2-Diacyl-sn-glycerol + Glycerophosphoglycoglycerolipid (R05081, EC 2.7.8.20). Catalysed by lipoteichoic acid synthase: LP475_07250, LP475_08030.
- 1,2-Diacyl-sn-glycerol <=> 1,2-Diacyl-3-alpha-D-glucosyl-sn-glycerol. UDP-glucose + 1,2-Diacyl-sn-glycerol <=> UDP + 1,2-Diacyl-3-alpha-D-glucosyl-sn-glycerol (R10850, EC 2.4.1.337). Catalysed by 1,2-diacylglycerol 3-alpha-glucosyltransferase: LP475_06120.
- alpha-Kojibiosyldiacylglycerol <=> Glycerophosphoglycoglycerolipid. Phosphatidylglycerol + alpha-Kojibiosyldiacylglycerol <=> 1,2-Diacyl-sn-glycerol + Glycerophosphoglycoglycerolipid (R10849, EC 2.7.8.20). Catalysed by lipoteichoic acid synthase: LP475_07250, LP475_08030.
- Lactosylceramide <=> Globotriaosylceramide. H2O + Globotriaosylceramide <=> D-Galactose + Lactosylceramide (R05961, EC 3.2.1.22). Catalysed by alpha-galactosidase: LP475_01115.
- CDP-diacylglycerol <=> Phosphatidylglycerophosphate. CDP-diacylglycerol + sn-Glycerol 3-phosphate <=> CMP + Phosphatidylglycerophosphate (R01801, EC 2.7.8.5). Catalysed by CDP-diacylglycerol---glycerol-3-phosphate 3-phosphatidyltransferase: pgsA (LP475_02695).
- Cardiolipin <=> Phosphatidylglycerol. 2 Phosphatidylglycerol <=> Cardiolipin + Glycerol (R07390, EC 2.7.8.-). Catalysed by cardiolipin synthase A/B: cls (LP475_00220), cls (LP475_07605).
- D-Glucose 6-phosphate <=> D-Glucose. ATP + D-Glucose <=> ADP + D-Glucose 6-phosphate (R00299, EC 2.7.1.2). Catalysed by glucokinase: LP475_05630.
- D-Glucose 6-phosphate <=> D-Fructose 6-phosphate (R00771, EC 5.3.1.9). Catalysed by glucose-6-phosphate isomerase: LP475_02340, LP475_07570.
- Lactosylceramide <=> Glucosylceramide. Lactosylceramide + H2O <=> Glucosylceramide + D-Galactose (R03355, EC 3.2.1.23). Catalysed by beta-galactosidase: LP475_01605, LP475_01610.
- Cys-Gly <=> Glycine + L-Cysteine. Cys-Gly + H2O <=> L-Cysteine + Glycine (R00899, EC 3.4.11.2). Catalysed by aminopeptidase N: LP475_08360.
- R-S-Cysteinylglycine <=> S-Substituted L-cysteine. R-S-Cysteinylglycine + H2O <=> S-Substituted L-cysteine + Glycine (R04951, EC 3.4.11.2). Catalysed by aminopeptidase N: LP475_08360.
- Glutathione disulfide <=> Glutathione. 2 Glutathione + NADP+ <=> Glutathione disulfide + NADPH + H+ (R00115, EC 1.8.1.7). Catalysed by glutathione reductase (NADPH): LP475_08225.
- Peptide <=> L-Proline. Peptide + H2O <=> L-Proline + Peptide (R00135, EC 3.4.11.5). Catalysed by proline iminopeptidase: LP475_01730, LP475_07375.
- L-Asparagine <=> L-Aspartate. ATP + L-Aspartate + Ammonia <=> AMP + Diphosphate + L-Asparagine (R00483, EC 6.3.1.1). Catalysed by aspartate--ammonia ligase: LP475_08395.
- L-Asparagine <=> L-Aspartate. L-Asparagine + H2O <=> L-Aspartate + Ammonia (R00485, EC 3.5.1.1). Catalysed by L-asparaginase: LP475_08420.
- L-Asparagine <=> L-Aspartate. ATP + L-Aspartate + L-Glutamine + H2O <=> AMP + Diphosphate + L-Asparagine + L-Glutamate (R00578, EC 6.3.5.4). Catalysed by asparagine synthase (glutamine-hydrolysing): asnB (LP475_08560).
- ITP <=> IMP. ITP + H2O <=> IMP + Diphosphate (R00720, EC 3.6.1.66). Catalysed by XTP/dITP diphosphohydrolase: LP475_02805.
- ITP <=> IDP. ATP + IDP <=> ADP + ITP (R00722, EC 2.7.4.6). Catalysed by nucleoside-diphosphate kinase: LP475_01110.
- Ethanol <=> Acetaldehyde. Ethanol + NAD+ <=> Acetaldehyde + NADH + H+ (R00754, EC 1.1.1.1). Catalysed by acetaldehyde dehydrogenase / alcohol dehydrogenase: adhE; alcohol dehydrogenase, propanol-preferring: adhP, LP475_07045.
- P1,P4-Bis(5'-uridyl) tetraphosphate <=> UTP. P1,P4-Bis(5'-uridyl) tetraphosphate + H2O <=> UTP + UMP (R00969, EC 3.6.1.17). Catalysed by bis(5'-nucleosidyl)-tetraphosphatase: LP475_07335.
- D-Ribose <=> D-Ribose 5-phosphate. ATP + D-Ribose <=> ADP + D-Ribose 5-phosphate (R01051, EC 2.7.1.15). Catalysed by ribokinase: rbsK (LP475_02225), rbsK (LP475_05030).
- ADP-ribose <=> D-Ribose 5-phosphate. ADP-ribose + H2O <=> AMP + D-Ribose 5-phosphate (R01054, EC 3.6.1.13, 3.6.1.-). Catalysed by ADP-ribose diphosphatase: LP475_03185.
- Butanal <=> Butanoyl-CoA. Butanal + CoA + NAD+ <=> Butanoyl-CoA + NADH + H+ (R01172, EC 1.2.1.10). Catalysed by acetaldehyde dehydrogenase / alcohol dehydrogenase: adhE.
- P1,P4-Bis(5'-guanosyl) tetraphosphate <=> GTP. P1,P4-Bis(5'-guanosyl) tetraphosphate + H2O <=> GTP + GMP (R01232, EC 3.6.1.17). Catalysed by bis(5'-nucleosidyl)-tetraphosphatase: LP475_07335.
- 5-Methylcytosine <=> Thymine. 5-Methylcytosine + H2O <=> Thymine + Ammonia (R01411, EC 3.5.4.1). Catalysed by cytosine/creatinine deaminase: codA.
- (S)-Lactaldehyde <=> Methylglyoxal. (S)-Lactaldehyde + NAD+ <=> Methylglyoxal + NADH + H+ (R10715, EC 1.1.1.6). Catalysed by glycerol dehydrogenase: LP475_08380.
- Nicotinamide D-ribonucleotide <=> NAD+. ATP + Nicotinamide D-ribonucleotide <=> Diphosphate + NAD+ (R00137, EC 2.7.7.18). Catalysed by nicotinate-nucleotide adenylyltransferase: LP475_05775.
- Propane-1-ol <=> Propanal. Propane-1-ol + NAD+ <=> Propanal + NADH + H+ (R02377, EC 1.1.1.202). Catalysed by 1,3-propanediol dehydrogenase: LP475_00180.
- Deoxyuridine <=> dUMP. ATP + Deoxyuridine <=> ADP + dUMP (R02099, EC 2.7.1.21). Catalysed by thymidine kinase: LP475_02455.
- (R)-S-Lactoylglutathione <=> Methylglyoxal. (R)-S-Lactoylglutathione <=> Glutathione + Methylglyoxal (R02530, EC 4.4.1.5). Catalysed by lactoylglutathione lyase: LP475_04230.
- beta-D-Fructose 6-phosphate <=> alpha-D-Glucose 6-phosphate. alpha-D-Glucose 6-phosphate <=> beta-D-Fructose 6-phosphate (R02740, EC 5.3.1.9). Catalysed by glucose-6-phosphate isomerase: LP475_02340, LP475_07570.
- 2-Deoxy-D-ribose 5-phosphate <=> Deoxyribose. 2-Deoxy-D-ribose 5-phosphate + ADP <=> Deoxyribose + ATP (R02750, EC 2.7.1.15). Catalysed by ribokinase: rbsK.
- UDP-N-acetylmuramoyl-L-alanine <=> UDP-N-acetylmuramoyl-L-alanyl-D-glutamate. ATP + UDP-N-acetylmuramoyl-L-alanine + D-Glutamate <=> ADP + Orthophosphate + UDP-N-acetylmuramoyl-L-alanyl-D-glutamate (R02783, EC 6.3.2.9). Catalysed by UDP-N-acetylmuramoylalanine--D-glutamate ligase: LP475_03130.
- UDP-N-acetylmuramoyl-L-alanyl-D-glutamate <=> UDP-N-acetylmuramoyl-L-alanyl-gamma-D-glutamyl-L-lysine. ATP + UDP-N-acetylmuramoyl-L-alanyl-D-glutamate + L-Lysine <=> ADP + Orthophosphate + UDP-N-acetylmuramoyl-L-alanyl-gamma-D-glutamyl-L-lysine (R02786, EC 6.3.2.7). Catalysed by UDP-N-acetylmuramoyl-L-alanyl-D-glutamate-L-lysine ligase: murE (LP475_08555).
- UDP-N-acetylmuramoyl-L-alanyl-gamma-D-glutamyl-L-lysine <=> UDPMurNAc(oyl-L-Ala-D-gamma-Glu-L-Lys-D-Ala-D-Ala). ATP + UDP-N-acetylmuramoyl-L-alanyl-gamma-D-glutamyl-L-lysine + D-Alanyl-D-alanine <=> ADP + Orthophosphate + UDPMurNAc(oyl-L-Ala-D-gamma-Glu-L-Lys-D-Ala-D-Ala) (R04573, EC 6.3.2.10). Catalysed by UDP-N-acetylmuramoyl-tripeptide--D-alanyl-D-alanine ligase: murF.
- UDPMurNAc(oyl-L-Ala-D-gamma-Glu-L-Lys-D-Ala-D-Ala) <=> MurAc(oyl-L-Ala-D-gamma-Glu-L-Lys-D-Ala-D-Ala)-diphospho-undecaprenol. UDPMurNAc(oyl-L-Ala-D-gamma-Glu-L-Lys-D-Ala-D-Ala) + di-trans,poly-cis-Undecaprenyl phosphate <=> UMP + MurAc(oyl-L-Ala-D-gamma-Glu-L-Lys-D-Ala-D-Ala)-diphospho-undecaprenol (R05629, EC 2.7.8.13). Catalysed by phospho-N-acetylmuramoyl-pentapeptide-transferase: LP475_03125.
- MurAc(oyl-L-Ala-D-gamma-Glu-L-Lys-D-Ala-D-Ala)-diphospho-undecaprenol <=> Undecaprenyl-diphospho-N-acetylmuramoyl-(N-acetylglucosamine)-L-alanyl-gamma-D-glutamyl-L-lysyl-D-alanyl-D-alanine. MurAc(oyl-L-Ala-D-gamma-Glu-L-Lys-D-Ala-D-Ala)-diphospho-undecaprenol + UDP-N-acetyl-alpha-D-glucosamine <=> Undecaprenyl-diphospho-N-acetylmuramoyl-(N-acetylglucosamine)-L-alanyl-gamma-D-glutamyl-L-lysyl-D-alanyl-D-alanine + UDP (R05662, EC 2.4.1.227). Catalysed by UDP-N-acetylglucosamine--N-acetylmuramyl-(pentapeptide) pyrophosphoryl-undecaprenol N-acetylglucosamine transferase: murG.
- Undecaprenyl-diphospho-N-acetylmuramoyl-(N-acetylglucosamine)-L-alanyl-gamma-D-glutamyl-L-lysyl-D-alanyl-D-alanine <=> Undecaprenyl-diphospho-N-acetylmuramoyl-(N-acetylglucosamine)-L-alanyl-D-isoglutaminyl-L-lysyl-D-alanyl-D-alanine. ATP + Undecaprenyl-diphospho-N-acetylmuramoyl-(N-acetylglucosamine)-L-alanyl-gamma-D-glutamyl-L-lysyl-D-alanyl-D-alanine + Ammonia <=> ADP + Orthophosphate + Undecaprenyl-diphospho-N-acetylmuramoyl-(N-acetylglucosamine)-L-alanyl-D-isoglutaminyl-L-lysyl-D-alanyl-D-alanine (R05030, EC 6.3.5.13). Catalysed by lipid II isoglutaminyl synthase (glutamine-hydrolysing): LP475_02445; lipid II isoglutaminyl synthase (glutamine-hydrolysing): LP475_02450.
- P1,P4-Bis(5'-xanthosyl) tetraphosphate <=> XTP. P1,P4-Bis(5'-xanthosyl) tetraphosphate + H2O <=> XTP + Xanthosine 5'-phosphate (R02805, EC 3.6.1.17). Catalysed by bis(5'-nucleosidyl)-tetraphosphatase: LP475_07335.
- XTP <=> Xanthosine 5'-phosphate. XTP + H2O <=> Xanthosine 5'-phosphate + Diphosphate (R02720, EC 3.6.1.66). Catalysed by XTP/dITP diphosphohydrolase: LP475_02805.
- Pantetheine <=> Pantetheine 4'-phosphate. ATP + Pantetheine <=> ADP + Pantetheine 4'-phosphate (R02971, EC 2.7.1.33). Catalysed by type I pantothenate kinase: LP475_07230.
- 3-Mercaptolactate <=> Mercaptopyruvate. 3-Mercaptolactate + NAD+ <=> Mercaptopyruvate + NADH + H+ (R03104, EC 1.1.1.27). Catalysed by L-lactate dehydrogenase: LP475_01050, LP475_03645, LP475_04190, LP475_04910, LP475_05925, LP475_06435.
- UDP-N-acetylmuramoyl-L-alanine <=> UDP-N-acetylmuramate. ATP + UDP-N-acetylmuramate + L-Alanine <=> ADP + Orthophosphate + UDP-N-acetylmuramoyl-L-alanine (R03193, EC 6.3.2.8). Catalysed by UDP-N-acetylmuramate--alanine ligase: LP475_05850.
- 2-Carboxy-2,5-dihydro-5-oxofuran-2-acetate <=> 2-Oxo-2,3-dihydrofuran-5-acetate. 2-Carboxy-2,5-dihydro-5-oxofuran-2-acetate <=> 2-Oxo-2,3-dihydrofuran-5-acetate + CO2 (R03470, EC 4.1.1.44). Catalysed by 4-carboxymuconolactone decarboxylase: LP475_04435.
- Carbamate <=> Carbamoyl phosphate. ATP + Carbamate <=> ADP + Carbamoyl phosphate (R01395, EC 2.7.2.2, 6.3.5.5). Catalysed by carbamate kinase: arcC; carbamoyl-phosphate synthase large subunit: LP475_04770; carbamoyl-phosphate synthase small subunit: LP475_04775.
- L-Selenocysteine <=> L-Alanine + Hydrogen selenide. L-Selenocysteine + Reduced acceptor <=> Hydrogen selenide + L-Alanine + Acceptor (R03599, EC 4.4.1.16). Catalysed by cysteine desulfurase / selenocysteine lyase: sufS (LP475_04035).
- Glutaminyl-tRNA <=> L-Glutamyl-tRNA(Gln). Glutaminyl-tRNA + L-Glutamate + Orthophosphate + ADP <=> L-Glutamyl-tRNA(Gln) + L-Glutamine + ATP + H2O (R03905, EC 6.3.5.7). Catalysed by aspartyl-tRNA(Asn)/glutamyl-tRNA(Gln) amidotransferase subunit A: gatA (LP475_06510); aspartyl-tRNA(Asn)/glutamyl-tRNA(Gln) amidotransferase subunit B: gatB (LP475_06505); aspartyl-tRNA(Asn)/glutamyl-tRNA(Gln) amidotransferase subunit C: gatC (LP475_06515).
- L-Glutamyl-tRNA(Gln) <=> L-Glutamate. ATP + L-Glutamate + tRNA(Gln) <=> AMP + Diphosphate + L-Glutamyl-tRNA(Gln) (R03651, EC 6.1.1.24). Catalysed by nondiscriminating glutamyl-tRNA synthetase: LP475_05605.
- alpha-D-Galactosyl-(1->4)-beta-D-galactosyl-(1->4)-beta-D-glucosyl-(1<->1)-ceramide <=> Lactosylceramide. alpha-D-Galactosyl-(1->4)-beta-D-galactosyl-(1->4)-beta-D-glucosyl-(1<->1)-ceramide + H2O <=> D-Galactose + Lactosylceramide (R03618, EC 3.2.1.22). Catalysed by alpha-galactosidase: LP475_01115.
- (2S,3S)-3-Hydroxy-2-methylbutanoyl-CoA <=> 2-Methylacetoacetyl-CoA. (2S,3S)-3-Hydroxy-2-methylbutanoyl-CoA + NAD+ <=> 2-Methylacetoacetyl-CoA + NADH + H+ (R04203, EC 1.1.1.35). Catalysed by 3-hydroxyacyl-CoA dehydrogenase: LP475_00440.
- 4-Hydroxyphenylethanol <=> 4-Hydroxyphenylacetaldehyde. 4-Hydroxyphenylethanol + NAD+ <=> 4-Hydroxyphenylacetaldehyde + NADH + H+ (R04304, EC 1.1.1.90). Catalysed by aryl-alcohol dehydrogenase: LP475_00080.
- L-Selenocystathionine <=> Selenohomocysteine. L-Selenocystathionine + H2O <=> Selenohomocysteine + Ammonia + Pyruvate (R04941, EC 4.4.1.13). Catalysed by cysteine-S-conjugate beta-lyase: LP475_04555; cysteine-S-conjugate beta-lyase: LP475_04280.
- L-Selenomethionine <=> Selenomethionyl-tRNA(Met). ATP + L-Selenomethionine + tRNA(Met) <=> AMP + Diphosphate + Selenomethionyl-tRNA(Met) (R04773, EC 6.1.1.10). Catalysed by methionyl-tRNA synthetase: metG (LP475_01200).
- trans-3-Chloroallyl aldehyde <=> trans-3-Chloro-2-propene-1-ol. trans-3-Chloro-2-propene-1-ol + NAD+ <=> trans-3-Chloroallyl aldehyde + NADH + H+ (R05233, EC 1.1.1.1). Catalysed by acetaldehyde dehydrogenase / alcohol dehydrogenase: adhE; alcohol dehydrogenase, propanol-preferring: adhP, LP475_07045.
- cis-3-Chloroallyl aldehyde <=> cis-3-Chloro-2-propene-1-ol. cis-3-Chloro-2-propene-1-ol + NAD+ <=> cis-3-Chloroallyl aldehyde + NADH + H+ (R05234, EC 1.1.1.1). Catalysed by acetaldehyde dehydrogenase / alcohol dehydrogenase: adhE; alcohol dehydrogenase, propanol-preferring: adhP, LP475_07045.
- (R)-Lipoate <=> Lipoyl-AMP. ATP + (R)-Lipoate <=> Diphosphate + Lipoyl-AMP (R07770, EC 6.3.1.20). Catalysed by lipoate---protein ligase: LP475_04590, LP475_05300, LP475_07890.
- Propane-1,2-diol <=> Hydroxyacetone. Propane-1,2-diol + NAD+ <=> Hydroxyacetone + NADH + H+ (R10717, EC 1.1.1.6). Catalysed by glycerol dehydrogenase: LP475_08380.
- (S)-2-Aminobutanoate <=> gamma-L-Glutamyl-L-2-aminobutyrate. ATP + L-Glutamate + (S)-2-Aminobutanoate <=> ADP + Orthophosphate + gamma-L-Glutamyl-L-2-aminobutyrate (R10993, EC 6.3.2.2). Catalysed by glutamate---cysteine ligase: LP475_00260, LP475_06440.
- (R)-Lipoate <=> Enzyme N6-(lipoyl)lysine. ATP + (R)-Lipoate + [Lipoyl-carrier protein]-L-lysine <=> Protein N6-(lipoyl)lysine + AMP + Diphosphate (R11143, EC 6.3.1.20). Catalysed by lipoate---protein ligase: LP475_04590, LP475_05300, LP475_07890.
- Isomaltose <=> D-Glucose. Isomaltose + H2O <=> alpha-D-Glucose + D-Glucose (R01718, EC 3.2.1.10). Catalysed by oligo-1,6-glucosidase: LP475_00330.
- Acyl-[acyl-carrier protein] <=> Acyl phosphate. Acyl-[acyl-carrier protein] + Orthophosphate <=> Acyl phosphate + Acyl-carrier protein (R12240, EC 2.3.1.274). Catalysed by phosphate acyltransferase: plsX (LP475_05405).
- (R)-Lipoate <=> Lipoylprotein. ATP + (R)-Lipoate + Glycine cleavage system H <=> Lipoylprotein + AMP + Diphosphate (R12433, EC 6.3.1.20). Catalysed by lipoate---protein ligase: LP475_04590, LP475_05300, LP475_07890.
- Dihydrolipoate <=> Dihydrolipoyl-AMP. ATP + Dihydrolipoate <=> Dihydrolipoyl-AMP + Diphosphate (R12434). Catalysed by lipoate---protein ligase: LP475_04590, LP475_05300, LP475_07890.

[Other genes on the map]
- atpB (LP475_02490): F0F1 ATP synthase subunit A [K02108]
- atpF (LP475_02500): F0F1 ATP synthase subunit B [K02109]
- atpE (LP475_02495): F0F1 ATP synthase subunit C [K02110]
- LP475_02510: F0F1 ATP synthase subunit alpha [K02111; EC 7.1.2.2, 7.2.2.1]
- atpD (LP475_02520): F0F1 ATP synthase subunit beta [K02112; EC 7.1.2.2, 7.2.2.1]
- LP475_02505: F0F1 ATP synthase subunit delta [K02113]
- LP475_02525: F0F1 ATP synthase subunit epsilon [K02114]
- LP475_02515: F0F1 ATP synthase subunit gamma [K02115]
- LP475_05310: glucosamine-6-phosphate deaminase [K02564; EC 3.5.99.6]
- waaB (LP475_06295): lipopolysaccharide 1,6-galactosyltransferase [K02840; EC 2.4.1.-]
- LP475_04855: PBP1A family penicillin-binding protein [K05366; EC 2.4.99.28, 3.4.16.4]
- LP475_07070: serine hydrolase [K07258; EC 3.4.16.4]
- LP475_03120: PASTA domain-containing protein [K08724]
- LP475_05905: PBP1A family penicillin-binding protein [K12555; EC 2.4.99.28, 3.4.16.4]
- LP475_05655: penicillin-binding protein 2 [K21465]

Name of this pathway: Metabolic pathways - Limosilactobacillus pontis
KEGG pathway lpon01100

[Modules complete in this genome]
- Cysteine biosynthesis, serine => cysteine (M00021)
- C10-C20 isoprenoid biosynthesis, bacteria (M00364)
- De novo purine biosynthesis, PRPP + glutamine => IMP (M00048)
- Adenine ribonucleotide biosynthesis, IMP => ADP,ATP (M00049)
- Guanine ribonucleotide biosynthesis, IMP => GDP,GTP (M00050)
- Pyrimidine ribonucleotide biosynthesis, UMP => UDP/UTP,CDP/CTP (M00052)
- Glycolysis, core module involving three-carbon compounds (M00002)
- Pentose phosphate pathway (Pentose phosphate cycle) (M00004)
- PRPP biosynthesis, ribose-5P => PRPP (M00005)
- Pentose phosphate pathway, oxidative phase, glucose-6P => ribulose-5P (M00006)
- Lysine biosynthesis, acetyl-DAP pathway, aspartate => lysine (M00525)
- Pentose phosphate pathway, non-oxidative phase, fructose-6P => ribose-5P (M00007)
- Proline biosynthesis, glutamate => proline (M00015)
- Coenzyme A biosynthesis, pantothenate => CoA (M00120)
- UDP-Glc biosynthesis, Glc => UDP-Glc (M00549)
- Galactose degradation, Leloir pathway, galactose => alpha-D-glucose-1P (M00632)
- UDP-Gal biosynthesis, Gal => UDP-Gal (M00554)
- F-type ATPase, prokaryotes and chloroplasts (M00157)
- Phosphate acetyltransferase-acetate kinase pathway, acetyl-CoA => acetate (M00579)
- Pyruvate oxidation, pyruvate => acetyl-CoA (M00307)
- UDP-GlcNAc biosynthesis, prokaryotes, Fru-6P => UDP-GlcNAc (M00909)
- UDP-MurNAc biosynthesis, Fru-6P => UDP-MurNAc (M00995)
- UDP-Galf biosynthesis, UDP-Glc => UDP-Galf (M01004)

[Related pathways]
- Glycolysis / Gluconeogenesis; Citrate cycle (TCA cycle); Pentose phosphate pathway; Pentose and glucuronate interconversions; Fructose and mannose metabolism; Galactose metabolism; Ascorbate and aldarate metabolism; Fatty acid elongation; Fatty acid degradation; Oxidative phosphorylation; Arginine biosynthesis; Purine metabolism; Pyrimidine metabolism; Alanine, aspartate and glutamate metabolism; Glycine, serine and threonine metabolism; Monobactam biosynthesis; Cysteine and methionine metabolism; Valine, leucine and isoleucine degradation; Lysine biosynthesis; Lysine degradation; Penicillin and cephalosporin biosynthesis; Arginine and proline metabolism; Carbapenem biosynthesis; Tyrosine metabolism; Phenylalanine metabolism; Benzoate degradation; Tryptophan metabolism; Phenylalanine, tyrosine and tryptophan biosynthesis; Taurine and hypotaurine metabolism; Selenocompound metabolism; Cyanoamino acid metabolism; D-Amino acid metabolism; Glutathione metabolism; Starch and sucrose metabolism; Other glycan degradation; Amino sugar and nucleotide sugar metabolism; Streptomycin biosynthesis; O-Antigen nucleotide sugar biosynthesis; Exopolysaccharide biosynthesis; Peptidoglycan biosynthesis; Teichoic acid biosynthesis; Glycerolipid metabolism; Inositol phosphate metabolism; Glycerophospholipid metabolism; Sphingolipid metabolism; Pyruvate metabolism; Xylene degradation; Chloroalkane and chloroalkene degradation; Naphthalene degradation; Glyoxylate and dicarboxylate metabolism; Propanoate metabolism; Butanoate metabolism; One carbon pool by folate; Methane metabolism; Carbon fixation by Calvin cycle; Other carbon fixation pathways; Thiamine metabolism; Riboflavin metabolism; Nicotinate and nicotinamide metabolism; Pantothenate and CoA biosynthesis; Lipoic acid metabolism; Folate biosynthesis; Porphyrin metabolism; Terpenoid backbone biosynthesis; Nitrogen metabolism; Sulfur metabolism
